One subsystem of KBase model GCF_000008525.1, a genome-scale metabolic model of Helicobacter pylori 26695: 10 reactions.
The model file names no subsystems; reactions are grouped by the subsystem or pathway that their identifiers have in BiGG, VMH, KEGG or MetaCyc, so a group may be only a fragment of its pathway.

1. LPS heptose kinase I (LPS core synthesis)
   ATP + heptosyl-heptosyl-kdo2-lipidA -> ADP + 4 H+ + phospho-heptosyl-heptosyl-kdo2-lipidA  (cytosol)

2. heptosyltransferase III (LPS core synthesis)
   ADP-L-glycero-D-manno-heptose + phospho-heptosyl-heptosyl-kdo2-lipidA -> ADP + heptosyl-phospho-heptosyl-heptosyl-kdo2-lipidA  (cytosol)

3. LPS heptose kinase II (LPS core synthesis)
   ATP + heptosyl-phospho-heptosyl-heptosyl-kdo2-lipidA -> ADP + H+ + phospho-heptosyl-phospho-heptosyl-heptosyl-kdo2-lipidA  (cytosol)

4. 3-deoxy-D-manno-octulosonic acid transferase III (LPS core biosynthesis)
   CMP-KDO + phospho-heptosyl-phospho-heptosyl-heptosyl-kdo2-lipidA -> CMP + H+ + kdo-phospho-heptosyl-phospho-heptosyl-heptosyl-kdo2-lipidA  (cytosol)

5. rhamnosyltransferase I (LPS core biosynthesis)
   4 H+ + dTDP-rhamnose + kdo-phospho-heptosyl-phospho-heptosyl-heptosyl-kdo2-lipidA -> dTDP + inner core oligosaccharide lipid A  (cytosol)

6. glucosyltransferase I (LPS core synthesis)
   UDP-glucose + inner core oligosaccharide lipid A -> UDP + 4 H+ + glucosyl-inner core oligosaccharide lipid A  (cytosol)

7. galactosyltransferase I (LPS core synthesis)
   UDP-glucose + glucosyl-inner core oligosaccharide lipid A -> UDP + galactosyl-glucosyl-inner core oligosaccharide lipid A  (cytosol)

8. glucosyltransferase II (LPS core synthesis)
   UDP-glucose + galactosyl-glucosyl-inner core oligosaccharide lipid A -> UDP + glucosyl-galactosyl-glucosyl-inner core oligosaccharide lipid A  (cytosol)

9. glucosyltransferase III (LPS core synthesis)
   UDP-glucose + glucosyl-galactosyl-glucosyl-inner core oligosaccharide lipid A -> UDP + glucosyl-glucosyl-galactosyl-glucosyl-inner core oligosaccharide lipid A  (cytosol)

10. heptosyltransferase IV (LPS core synthesis)
   ADP-L-glycero-D-manno-heptose + glucosyl-glucosyl-galactosyl-glucosyl-inner core oligosaccharide lipid A -> ADP + core oligosaccharide lipid A  (cytosol)

Subsystem: Lipopolysaccharide Biosynthesis / Recycling